Path2Models BMID000000140367: Biosynthesis of type II polyketide products
Organism: Cellulomonas fimi (strain ATCC 484 / DSM 20113 / JCM 1341 / NBRC 15513 / NCIMB 8980 / NCTC 7547)
4 reactions and 2 genes.
The model assigns no subsystems; reactions are grouped by the KEGG pathway of their KEGG reaction, so a group may be only a fragment of its pathway. Arrows are two-way because the pipeline did not curate directions.

1. FMNH2:NAD+ oxidoreductase, EC 1.5.1.-, 1.5.1.29, 1.5.1.39, 1.5.1.41, 1.5.1.42
   2 H(+) + NADH(2-) + flavin mononucleotide <-> FMNH2 + NAD(+)  (intracellular)
   Genes: Celf_0819 or Celf_3462
   KEGG R05705

2. R06696
   H2O + Dihydrokalafungin <-> dioxygen + 5-Deoxodihydrokalafungin  (intracellular)
   KEGG R06696

3. R09308, EC 4.2.1.-
   H2O + (S)-DNPA <-> 2-((1R,3S),-1',9'-dihydroxy-1'-methyl-10'-oxo-3',4',5',10'-tetrahydro-1H-benzo[g]isochromen-3'-yl)acetate  (intracellular)
   KEGG R09308

4. R09307
   (S)-4-(3'-acetyl-5'-hydroxy-4'-oxo-1',4'-dihydronapthalen-2'-yl)-3-hydroxybutanoate <-> 2-((1R,3S),-1',9'-dihydroxy-1'-methyl-10'-oxo-3',4',5',10'-tetrahydro-1H-benzo[g]isochromen-3'-yl)acetate  (intracellular)
   KEGG R09307